Cardiolipin Biosynthesis CL(10:0/10:0/i-12:0/i-12:0) (SMP0597437)

Organism: Rattus norvegicus
Category: Metabolite Pathway / Metabolic
Propagated by homology from SMP0175685

Description
Cardiolipin (CL) is an important component of the inner mitochondrial membrane where it constitutes about 20% of the total lipid composition. It is essential for the optimal function of numerous enzymes that are involved in mitochondrial energy metabolism (Wikipedia). Cardiolipin biosynthesis occurs mainly in the mitochondria, but there also exists an alternative synthesis route for CDP-diacylglycerol that takes place in the endoplasmic reticulum. This second route may supplement this pathway. All membrane-localized enzymes are coloured dark green in the image. First, dihydroxyacetone phosphate (or glycerone phosphate) from glycolysis is used by the cytosolic enzyme glycerol-3-phosphate dehydrogenase [NAD(+)] to synthesize sn-glycerol 3-phosphate. Second, the mitochondrial outer membrane enzyme glycerol-3-phosphate acyltransferase esterifies an acyl-group to the sn-1 position of sn-glycerol 3-phosphate to form 1-acyl-sn-glycerol 3-phosphate (lysophosphatidic acid or LPA). Third, the enzyme 1-acyl-sn-glycerol-3-phosphate acyltransferase converts LPA into phosphatidic acid (PA or 1,2-diacyl-sn-glycerol 3-phosphate) by esterifying an acyl-group to the sn-2 position of the glycerol backbone. PA is then transferred to the inner mitochondrial membrane to continue cardiolipin synthesis. Fourth, magnesium-dependent phosphatidate cytidylyltransferase catalyzes the conversion of PA into CDP-diacylglycerol. Fifth, CDP-diacylglycerol--glycerol-3-phosphate 3-phosphatidyltransferase synthesizes phosphatidylglycerophosphate (PGP). Sixth, phosphatidylglycerophosphatase and protein-tyrosine phosphatase dephosphorylates PGP to form phosphatidylglycerol (PG). Last, cardiolipin synthase catalyzes the synthesis of cardiolipin by transferring a phosphatidyl group from a second CDP-diacylglycerol to PG. It requires a divalent metal cation cofactor.

References
PMID 15057822, PMID 22673903, PMID 15489334, PMID 15632090